S-methyl-5-thio-alpha-D-ribose 1-phosphate degradation II in an organism or community that the file does not name
Subsystem of Cecum.out.p_ctg.gfa.seq.fa.len.linear.fa.bin.684 (ParkinsonLab/ChickenGIT_modeling), a genome-scale metabolic model of an organism or community that the file does not name. It holds 3 reactions and 1 gene.

1. O-acetyl-L-homoserine:methanethiol 3-amino-3-carboxypropyltransferase (rxn00453_c0), EC 2.5.1.49
   MTTL + O-Acetyl-L-homoserine => H+ + L-Methionine + Acetate  (cytosol)
   Genes: sequence_3_116992_115955
   KEGG R00651; MetaNetX MNXR95634

2. O-acetyl-L-homoserine:hydrogen sulfide S-(3-amino-3-carboxypropyl)transferase (rxn00952_c0), EC 2.5.1.49
   O-Acetyl-L-homoserine + H2S => Acetate + Homocysteine  (cytosol)
   Genes: sequence_3_116992_115955
   KEGG R01287; MetaNetX MNXR95631

3. O3-acetyl-L-serine:thiosulfate 2-amino-2-carboxyethyltransferase (reducing, L-cysteine-forming) (rxn05733_c0), EC 2.5.1.49
   H2S2O3 + O-Acetyl-L-serine + trdrd => H+ + Acetate + L-Cysteine + Sulfite + trdox  (cytosol)
   Genes: sequence_3_116992_115955
   KEGG R04859; MetaNetX MNXR95636